One subsystem of GCF_964063395.1_Pediococcus_parvulus_F2-sp2-RGJ_protein_gapfilled_noO2_appliedMedium (Shinzen31/content), a genome-scale metabolic model of an organism or community that the file does not name: 11 reactions and 21 genes.
The model file names no subsystems; reactions are grouped by the subsystem or pathway that their identifiers have in BiGG, VMH, KEGG or MetaCyc, so a group may be only a fragment of its pathway.

1. 2-phospho-D-glycerate hydro-lyase (phosphoenolpyruvate-forming), EC 4.2.1.11
   2-Phospho-D-glycerate <=> Phosphoenolpyruvate + H2O  (cytosol)
   Genes: WP_057784285.1

2. Ethanol:NAD+ oxidoreductase, EC 1.1.1.1, 1.1.1.71
   Ethanol + NAD <=> Acetaldehyde + NADH + H+  (cytosol)
   Genes: WP_367365218.1 or WP_260266890.1 or WP_260274718.1

3. D-glyceraldehyde-3-phosphate aldose-ketose-isomerase, EC 5.3.1.1
   Glyceraldehyde3-phosphate <=> Glycerone-phosphate  (cytosol)
   Genes: WP_057784283.1

4. Salicin 6-phosphate glucohydrolase, EC 3.2.1.86
   Salicin-6P + H2O => beta-D-Glucose 6-phosphate + Saligenin  (cytosol)
   Genes: WP_367369625.1 or WP_260267272.1 or WP_068805696.1 or WP_367369683.1 or WP_057783367.1 or WP_367365135.1 or WP_057783358.1

5. beta-D-Glucose 6-phosphate ketol-isomerase, EC 5.3.1.9
   beta-D-Glucose 6-phosphate <=> D-fructose-6-phosphate  (cytosol)
   Genes: WP_367364977.1

6. Arbutin 6-phosphate glucohydrolase, EC 3.2.1.86
   Arbutin-6P + H2O => Quinol + beta-D-Glucose 6-phosphate  (cytosol)
   Genes: WP_367369625.1 or WP_260267272.1 or WP_068805696.1 or WP_367369683.1 or WP_057783367.1 or WP_367365135.1 or WP_057783358.1

7. D-Glyceraldehyde-3-phosphate:NAD+ oxidoreductase(phosphorylating), EC 1.2.1.12, 1.2.1.59
   NAD + Phosphate + Glyceraldehyde3-phosphate <=> NADH + H+ + 1,3-Bisphospho-D-glycerate  (cytosol)
   Genes: WP_057784279.1 or WP_260266821.1

8. ATP:3-phospho-D-glycerate 1-phosphotransferase, EC 2.7.2.3
   ATP + 3-Phosphoglycerate <=> 1,3-Bisphospho-D-glycerate + ADP  (cytosol)
   Genes: WP_057784281.1

9. 2-Phospho-D-glycerate 2,3-phosphomutase, EC 5.4.2.1, 5.4.2.11, 5.4.2.12
   2-Phospho-D-glycerate <=> 3-Phosphoglycerate  (cytosol)
   Genes: WP_057784533.1 or WP_057784028.1

10. (S)-Lactate:NAD+ oxidoreductase, EC 1.1.1.27
   NAD + L-Lactate <=> NADH + Pyruvate + H+  (cytosol)
   Genes: WP_057783563.1 or WP_057783846.1

11. ATP:pyruvate 2-O-phosphotransferase, EC 2.7.1.40
   ATP + Pyruvate => ADP + Phosphoenolpyruvate + H+  (cytosol)
   Genes: WP_367369494.1

Genes: WP_057784285.1, WP_367365218.1, WP_260266890.1, WP_260274718.1, WP_057784283.1, WP_367369625.1, WP_260267272.1, WP_068805696.1, WP_367369683.1, WP_057783367.1, WP_367365135.1, WP_057783358.1, WP_057784281.1, WP_057784279.1, WP_260266821.1, WP_057784533.1, WP_057784028.1, WP_057783563.1, WP_057783846.1, WP_367369494.1, WP_367364977.1

Subsystem: Glycolysis / Gluconeogenesis